One subsystem of Model Exported from COBRA Toolbox (emilpaulitz/PCM), a genome-scale metabolic model of an organism or community that the file does not name: 75 reactions and 13 genes.

1. N6-(1,2-dicarboxyethyl)AMP AMP-lyase (fumarate-forming), EC 4.3.2.2
   adenylo-succinate + 1.83415 prot_G00073 → Adenosine 5-monophosphate + Fumarate  (chloroplast)
   Genes: ATAre_6_1G41180

2. ATP:AMP phosphotransferase, EC 2.7.4.3
   Adenosine 5-monophosphate + Adenosine 5-triphosphate + 0.0172159 prot_G01547 → 2 Adenosine 5-diphosphate  (chloroplast)
   Genes: ATAre_6_5G35360

3. ATP:AMP phosphotransferase (reversible), EC 2.7.4.3
   2 Adenosine 5-diphosphate + 0.0172159 prot_G01547 → Adenosine 5-monophosphate + Adenosine 5-triphosphate  (chloroplast)
   Genes: ATAre_6_5G35360

4. AMP aminohydrolase, EC 3.5.4.17, 3.5.4.6
   Adenosine 5-monophosphate + H2O, water + H+, proton + 0.44804 prot_standard → Inosine 5-Monophosphate + Ammonia  (chloroplast)
   Note: Evidence and GPR from Uniprot or BRENDA

5. IMP:NAD+ oxidoreductase, EC 1.1.1.205
   H2O, water + H+, proton + Inosine 5-Monophosphate + NAD+ + 0.44804 prot_standard → NADH + Xanthosine 5'-phosphate  (chloroplast)
   Note: Evidence and GPR from Uniprot or BRENDA

6. IMP:NAD+ oxidoreductase (reversible), EC 1.1.1.205
   NADH + Xanthosine 5'-phosphate + 0.44804 prot_standard → H2O, water + H+, proton + Inosine 5-Monophosphate + NAD+  (chloroplast)
   Note: Evidence and GPR from Uniprot or BRENDA

7. ATP pyrophosphohydrolase, EC 3.1.4.1, 3.6.1.8, 3.6.1.9
   H2O, water + Adenosine 5-triphosphate + 0.44804 prot_standard → Adenosine 5-monophosphate + Diphosphate, Pyrophosphate + H+, proton  (chloroplast)

8. adenosine 5'-monophosphate phosphohydrolase, EC 3.1.3.5
   Adenosine 5-monophosphate + H2O, water + 0.44804 prot_standard → Orthophosphate + Adenosine  (chloroplast)
   Note: Evidence and GPR from Uniprot or BRENDA

9. ATP:adenosine 5'-phosphotransferase, EC 2.7.1.20
   Adenosine 5-triphosphate + Adenosine + 0.44804 prot_standard → Adenosine 5-monophosphate + Adenosine 5-diphosphate + H+, proton  (chloroplast)
   Note: Evidence and GPR from Uniprot or BRENDA

10. AMP:diphosphate phospho-D-ribosyltransferase, EC 2.4.2.7
   Adenosine 5-monophosphate + Diphosphate, Pyrophosphate + 0.0271564 prot_P31166 → Adenine + 5-Phosphoribosyl 1-pyrophosphate  (chloroplast)
   Genes: At1g27450

11. AMP:diphosphate phospho-D-ribosyltransferase (reversible), EC 2.4.2.7
   Adenine + 5-Phosphoribosyl 1-pyrophosphate + 0.785876 prot_P31166 → Adenosine 5-monophosphate + Diphosphate, Pyrophosphate  (chloroplast)
   Genes: At1g27450

12. UMP:diphosphate phospho-alpha-D-ribosyltransferase, EC 2.4.2.9
   Diphosphate, Pyrophosphate + Uridine 5-phosphate + 1.46607 prot_Q9M336 → 5-Phosphoribosyl 1-pyrophosphate + Uracil  (chloroplast)
   Genes: At3g53900

13. UMP:diphosphate phospho-alpha-D-ribosyltransferase (reversible), EC 2.4.2.9
   5-Phosphoribosyl 1-pyrophosphate + Uracil + 1.46607 prot_Q9M336 → Diphosphate, Pyrophosphate + Uridine 5-phosphate  (chloroplast)
   Genes: At3g53900

14. ATP:UMP phosphotransferase, EC 2.7.4.14, 2.7.4.22
   Adenosine 5-triphosphate + Uridine 5-phosphate + 1.17539 prot_Q9LSA9 → Adenosine 5-diphosphate + Uridine diphosphate  (chloroplast)
   Genes: At3g18680

15. ATP:UMP phosphotransferase (reversible), EC 2.7.4.14, 2.7.4.22
   Adenosine 5-diphosphate + Uridine diphosphate + 1.17539 prot_Q9LSA9 → Adenosine 5-triphosphate + Uridine 5-phosphate  (chloroplast)
   Genes: At3g18680

16. ATP:UDP phosphotransferase, EC 2.7.4.6
   Adenosine 5-triphosphate + Uridine diphosphate + 0.00284732 prot_G01521 → Adenosine 5-diphosphate + Uridine triphosphate  (chloroplast)
   Genes: ATAre_6_5G61300

17. ATP:GMP phosphotransferase (reversible), EC 2.7.4.8
   Adenosine 5-diphosphate + 2 H+, proton + Guanosine diphosphate + 0.126103 prot_Q94JM2 → Adenosine 5-triphosphate + GMP  (chloroplast)
   Genes: At3g06200
   Note: Imported from aragem model, gpr from Uniprot

18. ATP:GDP phosphotransferase, EC 2.7.4.6
   Adenosine 5-triphosphate + Guanosine diphosphate + 0.00284732 prot_G01521 → Adenosine 5-diphosphate + Guanosine triphosphate  (chloroplast)
   Genes: ATAre_6_5G61300

19. ATP:CMP phosphotransferase (reversible), EC 2.7.4.14, 2.7.4.25
   Adenosine 5-diphosphate + CDP + 0.44804 prot_standard → Adenosine 5-triphosphate + Cytidine 5-monophosphate  (chloroplast)
   Note: Imported from aragem model, gpr from Uniprot

20. ATP:GMP phosphotransferase, EC 2.7.4.8
   Adenosine 5-triphosphate + GMP + 0.126103 prot_Q94JM2 → Adenosine 5-diphosphate + 2 H+, proton + Guanosine diphosphate  (chloroplast)
   Genes: At3g06200
   Note: Imported from aragem model, gpr from Uniprot

21. ATP:IDP phosphotransferase (reversible), EC 2.7.4.6
   Adenosine 5-diphosphate + ITP + 0.00284732 prot_G01521 → Adenosine 5-triphosphate + H+, proton + IDP  (chloroplast)
   Genes: ATAre_6_5G61300

22. ATP:CMP phosphotransferase, EC 2.7.4.14, 2.7.4.25
   Adenosine 5-triphosphate + Cytidine 5-monophosphate + 0.44804 prot_standard → Adenosine 5-diphosphate + CDP  (chloroplast)
   Note: Imported from aragem model, gpr from Uniprot

23. 2'-deoxyadenosine 5'-diphosphate:oxidized-thioredoxin 2'-oxidoreductase, EC 1.17.4.1
   Adenosine 5-diphosphate + Thioredoxin + 0.44804 prot_standard → H2O, water + dADP + Thioredoxin disulfide  (chloroplast)
   Note: Evidence and GPR from Uniprot or BRENDA

24. GTP phosphohydrolase, EC 3.6.1.5, 3.6.5.1, 3.6.5.2, 3.6.5.3
   H2O, water + Guanosine triphosphate + 0.44804 prot_standard → Orthophosphate + H+, proton + Guanosine diphosphate  (chloroplast)
   Note: Imported from aragem model, gpr from Uniprot

25. ATP:IDP phosphotransferase, EC 2.7.4.6
   Adenosine 5-triphosphate + H+, proton + IDP + 0.00284732 prot_G01521 → Adenosine 5-diphosphate + ITP  (chloroplast)
   Genes: ATAre_6_5G61300

26. ATP:dTDP phosphotransferase (reversible), EC 2.7.4.6
   Adenosine 5-diphosphate + dTTP + 0.00342846 prot_O49203 → Adenosine 5-triphosphate + H+, proton + dTDP  (chloroplast)
   Genes: At4g11010

27. ATP:cytidine 5'-phosphotransferase, EC 2.7.1.213, 2.7.1.48
   Adenosine 5-triphosphate + Cytidine + 0.0537798 prot_Q9LK34 → Adenosine 5-diphosphate + H+, proton + Cytidine 5-monophosphate  (chloroplast)
   Genes: At3g27190
   Note: Imported from aragem model, gpr from Uniprot

28. ATP:dTDP phosphotransferase (reversible), EC 2.7.4.6
   Adenosine 5-diphosphate + dTTP + 0.00343365 prot_Q8LAH8 → Adenosine 5-triphosphate + H+, proton + dTDP  (chloroplast)
   Genes: At4g23900

29. ATP:cytidine 5'-phosphotransferase, EC 2.7.1.213, 2.7.1.48
   Adenosine 5-triphosphate + Cytidine + 0.053998 prot_Q9FKS0 → Adenosine 5-diphosphate + H+, proton + Cytidine 5-monophosphate  (chloroplast)
   Genes: At5g40870
   Note: Imported from aragem model, gpr from Uniprot

30. ATP:dTDP phosphotransferase (reversible), EC 2.7.4.6
   Adenosine 5-diphosphate + dTTP + 0.00340394 prot_O64903 → Adenosine 5-triphosphate + H+, proton + dTDP  (chloroplast)
   Genes: At5g63310

31. ATP:CDP phosphotransferase, EC 2.7.4.6
   Adenosine 5-triphosphate + CDP + 0.00284732 prot_G01521 → Adenosine 5-diphosphate + Cytidine triphosphate  (chloroplast)
   Genes: ATAre_6_5G61300

32. ATP:dCDP phosphotransferase (reversible), EC 2.7.4.6
   Adenosine 5-diphosphate + dCTP + 0.00342846 prot_O49203 → Adenosine 5-triphosphate + H+, proton + dCDP  (chloroplast)
   Genes: At4g11010

33. ATP:uridine 5'-phosphotransferase, EC 2.7.1.213, 2.7.1.48
   Adenosine 5-triphosphate + Uridine + 0.0537798 prot_Q9LK34 → Adenosine 5-diphosphate + H+, proton + Uridine 5-phosphate  (chloroplast)
   Genes: At3g27190
   Note: Imported from aragem model, gpr from Uniprot

34. ATP:dCDP phosphotransferase (reversible), EC 2.7.4.6
   Adenosine 5-diphosphate + dCTP + 0.00343365 prot_Q8LAH8 → Adenosine 5-triphosphate + H+, proton + dCDP  (chloroplast)
   Genes: At4g23900

35. ATP:uridine 5'-phosphotransferase, EC 2.7.1.213, 2.7.1.48
   Adenosine 5-triphosphate + Uridine + 0.053998 prot_Q9FKS0 → Adenosine 5-diphosphate + H+, proton + Uridine 5-phosphate  (chloroplast)
   Genes: At5g40870
   Note: Imported from aragem model, gpr from Uniprot

36. ATP:dCDP phosphotransferase (reversible), EC 2.7.4.6
   Adenosine 5-diphosphate + dCTP + 0.00340394 prot_O64903 → Adenosine 5-triphosphate + H+, proton + dCDP  (chloroplast)
   Genes: At5g63310

37. ATP:dADP phosphotransferase, EC 2.7.4.6
   Adenosine 5-triphosphate + dADP + 0.00284732 prot_G01521 → Adenosine 5-diphosphate + dATP  (chloroplast)
   Genes: ATAre_6_5G61300

38. ATP:dUDP phosphotransferase (reversible), EC 2.7.4.6
   Adenosine 5-diphosphate + dUTP + 0.00342846 prot_O49203 → Adenosine 5-triphosphate + dUDP  (chloroplast)
   Genes: At4g11010

39. ATP:guanosine 5'-phosphotransferase, EC 2.7.1.73
   Adenosine 5-triphosphate + H+, proton + Guanosine + 0.44804 prot_standard → Adenosine 5-diphosphate + GMP  (chloroplast)
   Note: Evidence and GPR from Uniprot or BRENDA

40. ATP:dUDP phosphotransferase (reversible), EC 2.7.4.6
   Adenosine 5-diphosphate + dUTP + 0.00343365 prot_Q8LAH8 → Adenosine 5-triphosphate + dUDP  (chloroplast)
   Genes: At4g23900

41. xanthosine-5'-phosphate:ammonia ligase (AMP-forming), EC 6.3.5.2
   Adenosine 5-triphosphate + Xanthosine 5'-phosphate + Ammonia + 0.44804 prot_standard → Adenosine 5-monophosphate + Diphosphate, Pyrophosphate + 2 H+, proton + GMP  (chloroplast)
   Note: Evidence and GPR from Uniprot or BRENDA

42. dCMP aminohydrolase, EC 3.5.4.12
   H2O, water + H+, proton + dCMP + 0.44804 prot_standard → dUMP + Ammonia  (chloroplast)
   Note: Evidence and GPR from Uniprot or BRENDA

43. 5,10-methylenetetrahydrofolate,NADPH:dUMP C-methyltransferase, EC 2.1.1.148
   NADPH + H+, proton + 5,10-Methylenetetrahydrofolate + dUMP + 0.44804 prot_standard → NADP+ + 5,6,7,8-Tetrahydrofolate + dTMP  (chloroplast)
   Note: Evidence and GPR from Uniprot or BRENDA

44. ATP:dTMP phosphotransferase, EC 2.7.4.12, 2.7.4.9
   Adenosine 5-triphosphate + H+, proton + dTMP + 0.44804 prot_standard → Adenosine 5-diphosphate + dTDP  (chloroplast)
   Note: Imported from aragem model, gpr from Uniprot

45. ATP:dUDP phosphotransferase (reversible), EC 2.7.4.6
   Adenosine 5-diphosphate + dUTP + 0.00340394 prot_O64903 → Adenosine 5-triphosphate + dUDP  (chloroplast)
   Genes: At5g63310

46. xanthosine-5'-phosphate:L-glutamine amido-ligase (AMP-forming), EC 6.3.5.2
   H2O, water + Adenosine 5-triphosphate + Glutamine + Xanthosine 5'-phosphate + 0.44804 prot_standard → Adenosine 5-monophosphate + Diphosphate, Pyrophosphate + Glutamate + 2 H+, proton + GMP  (chloroplast)
   Note: Evidence and GPR from Uniprot or BRENDA

47. ATP:dGDP phosphotransferase, EC 2.7.4.6
   Adenosine 5-triphosphate + H+, proton + dGDP + 0.00342846 prot_O49203 → Adenosine 5-diphosphate + dGTP  (chloroplast)
   Genes: At4g11010

48. ATP:dGDP phosphotransferase, EC 2.7.4.6
   Adenosine 5-triphosphate + H+, proton + dGDP + 0.00343365 prot_Q8LAH8 → Adenosine 5-diphosphate + dGTP  (chloroplast)
   Genes: At4g23900

49. ATP:dGDP phosphotransferase, EC 2.7.4.6
   Adenosine 5-triphosphate + H+, proton + dGDP + 0.00340394 prot_O64903 → Adenosine 5-diphosphate + dGTP  (chloroplast)
   Genes: At5g63310

50. cytidine aminohydrolase, EC 3.5.4.5
   H2O, water + H+, proton + Cytidine + 0.44804 prot_standard → Uridine + Ammonia  (chloroplast)
   Note: Evidence and GPR from Uniprot or BRENDA

51. GTP:uridine 5'-phosphotransferase, EC 2.7.1.48
   Uridine + Guanosine triphosphate + 4.70573 prot_Q9LK34 → H+, proton + Uridine 5-phosphate + Guanosine diphosphate  (chloroplast)
   Genes: At3g27190
   Note: Imported from aragem model, gpr from Uniprot

52. 2'-deoxyguanosine 5'-diphosphate:oxidized-thioredoxin 2'-oxidoreductase, EC 1.17.4.1
   3 H+, proton + Thioredoxin + Guanosine diphosphate + 0.44804 prot_standard → H2O, water + Thioredoxin disulfide + dGDP  (chloroplast)
   Note: Evidence and GPR from Uniprot or BRENDA

53. cytidine-5'-monophosphate phosphohydrolase, EC 3.1.3.5, 3.1.3.91
   H2O, water + Cytidine 5-monophosphate + 0.44804 prot_standard → Orthophosphate + Cytidine  (chloroplast)
   Note: Evidence and GPR from Uniprot or BRENDA

54. GTP:cytidine 5'-phosphotransferase, EC 2.7.1.48
   Cytidine + Guanosine triphosphate + 4.70573 prot_Q9LK34 → H+, proton + Cytidine 5-monophosphate + Guanosine diphosphate  (chloroplast)
   Genes: At3g27190
   Note: Imported from aragem model, gpr from Uniprot

55. 2'-deoxycytidine diphosphate:oxidized-thioredoxin 2'-oxidoreductase, EC 1.17.4.1
   3 H+, proton + CDP + Thioredoxin + 0.44804 prot_standard → H2O, water + Thioredoxin disulfide + dCDP  (chloroplast)
   Note: Evidence and GPR from Uniprot or BRENDA

56. uridine 5'-monophosphate phosphohydrolase, EC 3.1.3.5
   H2O, water + Uridine 5-phosphate + 0.44804 prot_standard → Orthophosphate + Uridine  (chloroplast)
   Note: Evidence and GPR from Uniprot or BRENDA

57. GTP:uridine 5'-phosphotransferase, EC 2.7.1.48
   Uridine + Guanosine triphosphate + 4.72483 prot_Q9FKS0 → H+, proton + Uridine 5-phosphate + Guanosine diphosphate  (chloroplast)
   Genes: At5g40870
   Note: Imported from aragem model, gpr from Uniprot

58. ATP:dTDP phosphotransferase, EC 2.7.4.6
   Adenosine 5-triphosphate + H+, proton + dTDP + 0.0486281 prot_O49203 → Adenosine 5-diphosphate + dTTP  (chloroplast)
   Genes: At4g11010

59. ATP:dTDP phosphotransferase, EC 2.7.4.6
   Adenosine 5-triphosphate + H+, proton + dTDP + 0.0487018 prot_Q8LAH8 → Adenosine 5-diphosphate + dTTP  (chloroplast)
   Genes: At4g23900

60. ATP:dTDP phosphotransferase, EC 2.7.4.6
   Adenosine 5-triphosphate + H+, proton + dTDP + 0.0482804 prot_O64903 → Adenosine 5-diphosphate + dTTP  (chloroplast)
   Genes: At5g63310

61. ATP:deoxyuridine 5'-phosphotransferase, EC 2.7.1.145, 2.7.1.21
   Adenosine 5-triphosphate + H+, proton + Deoxyuridine + 0.44804 prot_standard → Adenosine 5-diphosphate + dUMP  (chloroplast)
   Note: Imported from aragem model, gpr from Uniprot

62. dUTP nucleotidohydrolase, EC 3.6.1.23
   H2O, water + H+, proton + dUTP + 0.44804 prot_standard → Diphosphate, Pyrophosphate + dUMP  (chloroplast)
   Note: Evidence and GPR from Uniprot or BRENDA

63. ATP:dCDP phosphotransferase, EC 2.7.4.6
   Adenosine 5-triphosphate + H+, proton + dCDP + 0.0674371 prot_O49203 → Adenosine 5-diphosphate + dCTP  (chloroplast)
   Genes: At4g11010

64. dCTP aminohydrolase, EC 3.5.4.13
   H2O, water + dCTP + 0.44804 prot_standard → 3 H+, proton + dUTP + Ammonia  (chloroplast)
   Note: Evidence and GPR from Uniprot or BRENDA

65. ATP:dCDP phosphotransferase, EC 2.7.4.6
   Adenosine 5-triphosphate + H+, proton + dCDP + 0.0675393 prot_Q8LAH8 → Adenosine 5-diphosphate + dCTP  (chloroplast)
   Genes: At4g23900

66. ATP:dCDP phosphotransferase, EC 2.7.4.6
   Adenosine 5-triphosphate + H+, proton + dCDP + 0.0669549 prot_O64903 → Adenosine 5-diphosphate + dCTP  (chloroplast)
   Genes: At5g63310

67. deoxycytidine aminohydrolase, EC 3.5.4.5
   H2O, water + H+, proton + Deoxycytidine + 0.44804 prot_standard → Deoxyuridine + Ammonia  (chloroplast)
   Note: Evidence and GPR from Uniprot or BRENDA

68. UTP:formate 2'-oxidoreductase, EC 1.1.98.6
   Formate + Uridine triphosphate + H+, proton + 0.44804 prot_standard → H2O, water + dUTP + CO2, carbon dioxide  (chloroplast)
   Note: Evidence and GPR from Uniprot or BRENDA

69. guanosine 5'-monophosphate phosphohydrolase, EC 3.1.3.5
   H2O, water + GMP + 0.44804 prot_standard → Orthophosphate + 2 H+, proton + Guanosine  (chloroplast)
   Note: Evidence and GPR from Uniprot or BRENDA

70. GTP:cytidine 5'-phosphotransferase, EC 2.7.1.48
   Cytidine + Guanosine triphosphate + 4.72483 prot_Q9FKS0 → H+, proton + Cytidine 5-monophosphate + Guanosine diphosphate  (chloroplast)
   Genes: At5g40870
   Note: Imported from aragem model, gpr from Uniprot

71. ATP:dUDP phosphotransferase, EC 2.7.4.6
   Adenosine 5-triphosphate + dUDP + 0.00342846 prot_O49203 → Adenosine 5-diphosphate + dUTP  (chloroplast)
   Genes: At4g11010

72. ATP:dUDP phosphotransferase, EC 2.7.4.6
   Adenosine 5-triphosphate + dUDP + 0.00343365 prot_Q8LAH8 → Adenosine 5-diphosphate + dUTP  (chloroplast)
   Genes: At4g23900

73. ATP:dUDP phosphotransferase, EC 2.7.4.6
   Adenosine 5-triphosphate + dUDP + 0.00340394 prot_O64903 → Adenosine 5-diphosphate + dUTP  (chloroplast)
   Genes: At5g63310

74. 2'-deoxyuridine 5'-diphosphate:oxidized-thioredoxin 2'-oxidoreductase, EC 1.17.4.1
   Uridine diphosphate + Thioredoxin + 0.44804 prot_standard → H2O, water + Thioredoxin disulfide + dUDP  (chloroplast)
   Note: Evidence and GPR from Uniprot or BRENDA

75. N6-(1,2-dicarboxyethyl)AMP AMP-lyase (fumarate-forming), EC 4.3.2.2
   adenylo-succinate + 1.85504 prot_G01075 → Adenosine 5-monophosphate + Fumarate  (chloroplast)
   Genes: ATAre_6_4G25870

Genes: ATAre_6_5G35360, ATAre_6_5G61300, At3g18680, At1g27450, At3g06200, At3g27190, At5g40870, At3g53900, ATAre_6_1G41180, ATAre_6_4G25870, At4g11010, At4g23900, At5g63310

Subsystem: Nucleotide metabolism